Metabolite Repair in Escherichia coli (genome 562.11345)
Subsystem of BiGGr 562_11345, a genome-scale metabolic model of Escherichia coli (genome 562.11345). It holds 8 reactions and 2 genes.
The model file names no subsystems; reactions are grouped by the subsystem or pathway that their identifiers have in BiGG, VMH, KEGG or MetaCyc, so a group may be only a fragment of its pathway.

1. NADPHX dehydratase (NADPHXD)
   ADP(3-) + (S)-NADPHX(4-) => adenosine 5'-monophosphate(2-) + hydron + NADPH(4-) + hydrogenphosphate  (cytosol)
   Genes: ECHADIGB_00526
   Rhea 32235

2. NADPH hydratase (NADPHHR)
   water + NADPH(4-) => (R)-NADPHX(4-)  (cytosol)
   Genes: ECHADIGB_03225
   Rhea 57368

3. NADPHX epimerase (NADPHXE)
   (R)-NADPHX(4-) <=> (S)-NADPHX(4-)  (cytosol)
   Genes: ECHADIGB_00526
   Rhea 32227

4. NADPH hydratase (NADPHHS)
   water + NADPH(4-) => (S)-NADPHX(4-)  (cytosol)
   Genes: ECHADIGB_03225
   Rhea 57372

5. NADH hydratase (NADHHR)
   water + NADH(2-) => (R)-NADHX(2-)  (cytosol)
   Genes: ECHADIGB_03225
   Rhea 57360

6. NADHX epimerase (NADHXE)
   (S)-NADHX(2-) <=> (R)-NADHX(2-)  (cytosol)
   Genes: ECHADIGB_00526
   Rhea 32215

7. NADHX dehydratase (NADHXD)
   ADP(3-) + (S)-NADHX(2-) => adenosine 5'-monophosphate(2-) + hydron + NADH(2-) + hydrogenphosphate  (cytosol)
   Genes: ECHADIGB_00526
   Rhea 32223

8. NADH hydratase (NADHHS)
   water + NADH(2-) => (S)-NADHX(2-)  (cytosol)
   Genes: ECHADIGB_03225
   Rhea 57364

Genes: ECHADIGB_00526, ECHADIGB_03225